Atrazine degradation in Methylobacterium nodulans (strain ORS2060 / LMG 21967)
Subsystem of Path2Models BMID000000141570, a genome-scale metabolic model of Methylobacterium nodulans (strain ORS2060 / LMG 21967). It holds 6 reactions and 9 genes.
The model assigns no subsystems; reactions are grouped by the KEGG pathway of their KEGG reaction, so a group may be only a fragment of its pathway. Arrows are two-way because the pipeline did not curate directions.

- 2 H(+) + urea + H2O ⇌ CO(2) + 2 NH4(+) in the intracellular. Urea amidohydrolase (EC 3.5.1.5), encoded by Mnod_0398 or Mnod_0399 or MetaCyc_GCZK_406_MONOMER or MetaCyc_GCZK_407_MONOMER.
- 3 H(+) + urea-1-carboxylate + H2O ⇌ 2 CO(2) + 2 NH4(+) in the intracellular. urea-1-carboxylate amidohydrolase (EC 3.5.1.54), encoded by MetaCyc_GCZK_908_MONOMER or MetaCyc_GCZK_1115_MONOMER or MetaCyc_GCZK_909_MONOMER.
- H2O + 4-amino-6-chloro-1,3,5-triazin-2-ol ⇌ 2 H(+) + ammelide + Cl(-) in the intracellular. 4-(ethylamino)-2-hydroxy-6-(isopropylamino)-1,3,5-triazine ethylaminohydrolase (EC 3.5.99.3), encoded by Mnod_1111.
- H2O + atrazine ⇌ H(+) + 4-ethylamino-6-isopropylamino-1,3,5-triazin-2-ol + Cl(-) in the intracellular. Atrazine chlorohydrolase (EC 3.8.1.8), encoded by MetaCyc_GCZK_1122_MONOMER.
- H(+) + 4-ethylamino-6-isopropylamino-1,3,5-triazin-2-ol + H2O ⇌ N-isopropylammelide + ethylamine in the intracellular. 4-(Ethylamino)-2-hydroxy-6-(isopropylamino)-1,3,5-triazine ethylaminohydrolase (EC 3.5.99.3), encoded by Mnod_1111 or MetaCyc_GCZK_1122_MONOMER.
- H(+) + N-isopropylammelide + H2O ⇌ cyanuric acid + isopropylaminium in the intracellular. N-Isopropylammelide isopropylaminohydrolase (EC 3.5.99.4), no gene assigned.